Gut microbiome atlas model msp_0921: Transport
Organism: Ruminococcus sp. UBA1828 (metagenomic species pangenome msp_0921)
147 reactions.
The model file names no subsystems; reactions are grouped by the subsystem or pathway that their identifiers have in BiGG, VMH, KEGG or MetaCyc, so a group may be only a fragment of its pathway.

1. t_Cl
   Cl- [boundary] <-> Cl- [cytosol]

2. t_Sulfate
   Sulfate [boundary] <-> Sulfate [cytosol]

3. t_Cu2+
   Cu2+ [boundary] <-> Cu2+ [cytosol]

4. t_Mg
   Mg [boundary] <-> Mg [cytosol]

5. t_Ca2+
   Ca2+ [boundary] <-> Ca2+ [cytosol]

6. t_NH3
   NH3 [boundary] <-> NH3 [cytosol]

7. t_H2O
   H2O [boundary] <-> H2O [cytosol]

8. t_Biomass
   Biomass [boundary] <-> Biomass [cytosol]

9. t_D-Lactate
   D-Lactate [boundary] <-> D-Lactate [cytosol]

10. t_Ethanol
   Ethanol [boundary] <-> Ethanol [cytosol]

11. t_Formate
   Formate [boundary] <-> Formate [cytosol]

12. t_H2
   H2 [boundary] <-> H2 [cytosol]

13. t_Nitrite
   Nitrite [boundary] <-> Nitrite [cytosol]

14. t_Phosphate
   Phosphate [boundary] <-> Phosphate [cytosol]

15. t_Propionate
   Propionate [boundary] <-> Propionate [cytosol]

16. t_O2
   O2 [boundary] <-> O2 [cytosol]

17. t_D-Glucose
   D-Glucose [boundary] <-> D-Glucose [cytosol]

18. t_CO2
   CO2 [boundary] <-> CO2 [cytosol]

19. t_Acetate
   Acetate [boundary] <-> Acetate [cytosol]

20. t_Succinate
   Succinate [boundary] <-> Succinate [cytosol]

21. t_H2S
   H2S [boundary] <-> H2S [cytosol]

22. t_Fe2
   Fe2+ [boundary] <-> Fe2+ [cytosol]

23. t_fe3
   fe3 [boundary] <-> fe3 [cytosol]

24. t_Acetaldehyde
   Acetaldehyde [boundary] <-> Acetaldehyde [cytosol]

25. t_Adenosine
   Adenosine [boundary] <-> Adenosine [cytosol]

26. t_AMP
   AMP [boundary] <-> AMP [cytosol]

27. t_Amylotriose
   Amylotriose [boundary] <-> Amylotriose [cytosol]

28. t_BIOT
   BIOT [boundary] <-> BIOT [cytosol]

29. t_Cytidine
   Cytidine [boundary] <-> Cytidine [cytosol]

30. t_Cytosine
   Cytosine [boundary] <-> Cytosine [cytosol]

31. t_DAlanine
   D-Alanine [boundary] <-> D-Alanine [cytosol]

32. t_Deoxyadenosine
   Deoxyadenosine [boundary] <-> Deoxyadenosine [cytosol]

33. t_Deoxycytidine
   Deoxycytidine [boundary] <-> Deoxycytidine [cytosol]

34. t_Deoxyguanosine
   Deoxyguanosine [boundary] <-> Deoxyguanosine [cytosol]

35. t_Deoxyinosine
   Deoxyinosine [boundary] <-> Deoxyinosine [cytosol]

36. t_Deoxyuridine
   Deoxyuridine [boundary] <-> Deoxyuridine [cytosol]

37. t_DRibose
   D-Ribose [boundary] <-> D-Ribose [cytosol]

38. t_DSerine
   D-Serine [boundary] <-> D-Serine [cytosol]

39. t_Glycerol
   Glycerol [boundary] <-> Glycerol [cytosol]

40. t_GSH
   GSH [boundary] <-> GSH [cytosol]

41. t_Guanine
   Guanine [boundary] <-> Guanine [cytosol]

42. t_H2S2O3
   H2S2O3 [boundary] <-> H2S2O3 [cytosol]

43. t_Heme
   Heme [boundary] <-> Heme [cytosol]

44. t_Homocysteine
   Homocysteine [boundary] <-> Homocysteine [cytosol]

45. t_HYXN
   HYXN [boundary] <-> HYXN [cytosol]

46. t_Inosine
   Inosine [boundary] <-> Inosine [cytosol]

47. t_LACT
   LACT [boundary] <-> LACT [cytosol]

48. t_LAlanine
   L-Alanine [boundary] <-> L-Alanine [cytosol]

49. t_LArabinose
   L-Arabinose [boundary] <-> L-Arabinose [cytosol]

50. t_LArginine
   L-Arginine [boundary] <-> L-Arginine [cytosol]

51. t_LAsparagine
   L-Asparagine [boundary] <-> L-Asparagine [cytosol]

52. t_LAspartate
   L-Aspartate [boundary] <-> L-Aspartate [cytosol]

53. t_LCysteine
   L-Cysteine [boundary] <-> L-Cysteine [cytosol]

54. t_LGlutamate
   L-Glutamate [boundary] <-> L-Glutamate [cytosol]

55. t_LGlutamine
   L-Glutamine [boundary] <-> L-Glutamine [cytosol]

56. t_LHistidine
   L-Histidine [boundary] <-> L-Histidine [cytosol]

57. t_LInositol
   L-Inositol [boundary] <-> L-Inositol [cytosol]

58. t_LIsoleucine
   L-Isoleucine [boundary] <-> L-Isoleucine [cytosol]

59. t_LLeucine
   L-Leucine [boundary] <-> L-Leucine [cytosol]

60. t_LLysine
   L-Lysine [boundary] <-> L-Lysine [cytosol]

61. t_LMethionine
   L-Methionine [boundary] <-> L-Methionine [cytosol]

62. t_LPhenylalanine
   L-Phenylalanine [boundary] <-> L-Phenylalanine [cytosol]

63. t_LThreonine
   L-Threonine [boundary] <-> L-Threonine [cytosol]

64. t_LTryptophan
   L-Tryptophan [boundary] <-> L-Tryptophan [cytosol]

65. t_LTyrosine
   L-Tyrosine [boundary] <-> L-Tyrosine [cytosol]

66. t_LValine
   L-Valine [boundary] <-> L-Valine [cytosol]

67. t_Maltose
   Maltose [boundary] <-> Maltose [cytosol]

68. t_Niacin
   Niacin [boundary] <-> Niacin [cytosol]

69. t_Ornithine
   Ornithine [boundary] <-> Ornithine [cytosol]

70. t_PPi
   PPi [boundary] <-> PPi [cytosol]

71. t_Pyridoxol
   Pyridoxol [boundary] <-> Pyridoxol [cytosol]

72. t_XAN
   XAN [boundary] <-> XAN [cytosol]

73. t_5Deoxyadenosine
   5'-Deoxyadenosine [boundary] <-> 5'-Deoxyadenosine [cytosol]

74. t_Acetoacetate
   Acetoacetate [boundary] <-> Acetoacetate [cytosol]

75. t_Calomide
   Calomide [boundary] <-> Calomide [cytosol]

76. t_Cbl
   Cbl [boundary] <-> Cbl [cytosol]

77. t_Citrate
   Citrate [boundary] <-> Citrate [cytosol]

78. t_CysGly
   Cys-Gly [boundary] <-> Cys-Gly [cytosol]

79. t_Glycine
   Glycine [boundary] <-> Glycine [cytosol]

80. t_Glycolaldehyde
   Glycolaldehyde [boundary] <-> Glycolaldehyde [cytosol]

81. t_LProline
   L-Proline [boundary] <-> L-Proline [cytosol]

82. t_Maltohexaose
   Maltohexaose [boundary] <-> Maltohexaose [cytosol]

83. t_Methanol
   Methanol [boundary] <-> Methanol [cytosol]

84. t_NAcetylDglucosamine
   N-Acetyl-D-glucosamine [boundary] <-> N-Acetyl-D-glucosamine [cytosol]

85. t_PM
   PM [boundary] <-> PM [cytosol]

86. t_Putrescine
   Putrescine [boundary] <-> Putrescine [cytosol]

87. t_Pyridoxal
   Pyridoxal [boundary] <-> Pyridoxal [cytosol]

88. t_Riboflavin
   Riboflavin [boundary] <-> Riboflavin [cytosol]

89. t_Sorbitol
   Sorbitol [boundary] <-> Sorbitol [cytosol]

90. t_Spermidine
   Spermidine [boundary] <-> Spermidine [cytosol]

91. t_Sucrose
   Sucrose [boundary] <-> Sucrose [cytosol]

92. t_Thiamin
   Thiamin [boundary] <-> Thiamin [cytosol]

93. t_Thymidine
   Thymidine [boundary] <-> Thymidine [cytosol]

94. t_Thyminose
   Thyminose [boundary] <-> Thyminose [cytosol]

95. t_Uracil
   Uracil [boundary] <-> Uracil [cytosol]

96. t_Uridine
   Uridine [boundary] <-> Uridine [cytosol]

97. t_Mn2+
   Mn2+ [boundary] <-> Mn2+ [cytosol]

98. t_Fumarate
   Fumarate [boundary] <-> Fumarate [cytosol]

99. t_Oxidized glutathione
   Oxidized glutathione [boundary] <-> Oxidized glutathione [cytosol]

100. t_Adenine
   Adenine [boundary] <-> Adenine [cytosol]

101. t_Nicotinamide
   Nicotinamide [boundary] <-> Nicotinamide [cytosol]

102. t_Co2+
   Co2+ [boundary] <-> Co2+ [cytosol]

103. t_D-Glutamate
   D-Glutamate [boundary] <-> D-Glutamate [cytosol]

104. t_Chorismate
   Chorismate [boundary] <-> Chorismate [cytosol]

105. t_Folate
   Folate [boundary] <-> Folate [cytosol]

106. t_Siroheme
   Siroheme [boundary] <-> Siroheme [cytosol]

107. t_Menaquinone 7
   Menaquinone 7 [boundary] <-> Menaquinone 7 [cytosol]

108. NADH dehydrogenase (menaquinone-7 & 4 protons), EC 1.6.5.3
   NADH [cytosol] + 5 H+ [cytosol] + Menaquinone 7 [cytosol] -> NAD [cytosol] + mql7 [cytosol] + 4 H+ [extracellularC]

109. NADH dehydrogenase (Menaquinone 7 & 2 protons)
   NADH [cytosol] + 3 H+ [cytosol] + Menaquinone 7 [cytosol] -> NAD [cytosol] + mql7 [cytosol] + 2 H+ [extracellularC]

110. t_2-Demethylmenaquinone 8
   2-Demethylmenaquinone 8 [boundary] <-> 2-Demethylmenaquinone 8 [cytosol]

111. NADH dehydrogenase (demethylmenaquinone-8 & 3 protons) (periplasm), EC 1.6.5.3
   NADH [cytosol] + 2-Demethylmenaquinone 8 [cytosol] + H+ [extracellularC] -> NAD [cytosol] + 2-Demethylmenaquinol 8 [cytosol]

112. NADH dehydrogenase (demethylmenaquinone-8 & 2.8 protons), EC 1.6.5.3
   NADH [cytosol] + 3.8 H+ [cytosol] + 2-Demethylmenaquinone 8 [cytosol] -> NAD [cytosol] + 2-Demethylmenaquinol 8 [cytosol] + 2.8 H+ [extracellularC]

113. t_Menaquinone 8
   Menaquinone 8 [boundary] <-> Menaquinone 8 [cytosol]

114. NADH dehydrogenase (menaquinone-8 & 3 protons) (periplasm), EC 1.6.5.3
   NADH [cytosol] + 4 H+ [cytosol] + Menaquinone 8 [cytosol] -> NAD [cytosol] + Menaquinol 8 [cytosol] + 3 H+ [extracellularC]

115. NADH dehydrogenase (menaquinone-8 & 2 protons), EC 1.6.5.3
   NADH [cytosol] + 3 H+ [cytosol] + Menaquinone 8 [cytosol] -> NAD [cytosol] + Menaquinol 8 [cytosol] + 2 H+ [extracellularC]

116. t_Ubiquinone-8
   Ubiquinone-8 [boundary] <-> Ubiquinone-8 [cytosol]

117. t_2-Oxobutyrate
   2-Oxobutyrate [boundary] <-> 2-Oxobutyrate [cytosol]

118. t_3MOP
   3MOP [boundary] <-> 3MOP [cytosol]

119. t_Neu5Ac
   Neu5Ac [boundary] <-> Neu5Ac [cytosol]

120. t_Glycerol-3-phosphate
   Glycerol-3-phosphate [boundary] <-> Glycerol-3-phosphate [cytosol]

121. t_H+
   H+ [boundary] <-> H+ [cytosol]

122. t_indol
   indol [boundary] <-> indol [cytosol]

123. t_Nicotinamide ribonucleotide
   Nicotinamide ribonucleotide [boundary] <-> Nicotinamide ribonucleotide [cytosol]

124. t_PAN
   PAN [boundary] <-> PAN [cytosol]

125. t_Pyridoxal phosphate
   Pyridoxal phosphate [boundary] <-> Pyridoxal phosphate [cytosol]

126. t_Zn2+
   Zn2+ [boundary] <-> Zn2+ [cytosol]

127. t_1,2-Diacyl-sn-glycerol dioctadecanoyl
   1,2-Diacyl-sn-glycerol dioctadecanoyl [boundary] <-> 1,2-Diacyl-sn-glycerol dioctadecanoyl [cytosol]

128. t_meso-2,6-Diaminopimelate
   meso-2,6-Diaminopimelate [boundary] <-> meso-2,6-Diaminopimelate [cytosol]

129. t_L-Serine
   L-Serine [boundary] <-> L-Serine [cytosol]

130. t_D-Fructose
   D-Fructose [boundary] <-> D-Fructose [cytosol]

131. t_D-Mannose
   D-Mannose [boundary] <-> D-Mannose [cytosol]

132. t_beta D-Galactose
   beta D-Galactose [boundary] <-> beta D-Galactose [cytosol]

133. t_L-Fucose
   L-Fucose [boundary] <-> L-Fucose [cytosol]

134. t_Arabinan
   Arabinan [boundary] <-> Arabinan [cytosol]

135. t_Starch
   Starch [boundary] <-> Starch [cytosol]

136. t_octanoate
   octanoate [boundary] <-> octanoate [cytosol]

137. t_Melibiose
   Melibiose [boundary] <-> Melibiose [cytosol]

138. t_Amylose
   Amylose [boundary] <-> Amylose [cytosol]

139. t_Raffinose_Melitose
   Melitose [boundary] <-> Melitose [cytosol]

140. t_Isovaleric_acid
   Isovaleric acid [boundary] <-> Isovaleric acid [cytosol]

141. t_H2O2
   H2O2 [boundary] <-> H2O2 [cytosol]

142. NADH dehydrogenase (ubiquinone-8 & 3 protons) (periplasm), EC 1.6.5.3
   NADH [cytosol] + 4 H+ [cytosol] + Ubiquinone-8 [cytosol] -> NAD [cytosol] + Ubiquinol-8 [cytosol] + 3 H+ [extracellularC]

143. NADH:ubiquinone oxidoreductase, EC 1.6.5.3, 1.6.99.3
   QH2 [cytosol] -> Q [cytosol] + 2 H+ [extracellularC]

144. NADH dehydrogenase (ubiquinone-8 & 4 protons), EC 1.6.5.3
   NADH [cytosol] + 5 H+ [cytosol] + Ubiquinone-8 [cytosol] -> NAD [cytosol] + Ubiquinol-8 [cytosol] + 4 H+ [extracellularC]

145. NADH dehydrogenase (methylmenaquinone-7 & 4 protons), EC 1.6.5.3
   NADH [cytosol] + 5 H+ [cytosol] + methylmenaquinone 7 [cytosol] -> NAD [cytosol] + methymenaquinol 7 [cytosol] + 4 H+ [extracellularC]

146. NADH dehydrogenase (ubiquinone-8 & 3.5 protons), EC 1.6.5.3
   NADH [cytosol] + 4.5 H+ [cytosol] + Ubiquinone-8 [cytosol] -> NAD [cytosol] + Ubiquinol-8 [cytosol] + 3.5 H+ [extracellularC]

147. t_Sulfite
   Sulfite [boundary] <-> Sulfite [cytosol]